GCA_042849935.1 (dienerlab/2026_strain_course): D-galactarate degradation I
Organism: an organism or community that the file does not name
4 reactions and 6 genes.

1. (R)-Glycerate:NAD+ oxidoreductase, EC 1.1.1.60
   H+ + Tartronate semialdehyde + NADH → NAD + Glycerate  (cytosol)
   Genes: BAABZL010000001_1_1643 or BAABZL010000001_1_2837

2. ATP:(R)-glycerate 2-phosphotransferase, EC 2.7.1.165
   ATP + Glycerate → H+ + ADP + 2-Phospho-D-glycerate  (cytosol)
   Genes: BAABZL010000001_1_1100

3. (R)-Glycerate:NADP+ oxidoreductase, EC 1.1.1.60
   H+ + Tartronate semialdehyde + NADPH → NADP + Glycerate  (cytosol)
   Genes: BAABZL010000001_1_1643 or BAABZL010000001_1_2837

4. galactarate hydro-lyase (5-dehydro-4-deoxy-D-glucarate-forming), EC 4.2.1.42
   D-Mucic acid → H2O + 5-Dehydro-4-deoxy-D-glucarate  (cytosol)
   Genes: BAABZL010000001_1_2228 or BAABZL010000001_1_2449 or BAABZL010000001_1_3380